ROS Detoxification in an organism or community that the file does not name
Subsystem of Skeletal Muscle ['T1(81439)'] (ACabbia/tissueModels-distance), a genome-scale metabolic model of an organism or community that the file does not name. It holds 7 reactions and 4 genes.
The model file names no subsystems; reactions are grouped by the subsystem or pathway that their identifiers have in BiGG, VMH, KEGG or MetaCyc, so a group may be only a fragment of its pathway.

- 2 hydrogen peroxide => 2 H2O + dioxygen in the mitochondrion. catalase (EC 1.11.1.21, 1.11.1.6), encoded by HGNC:1516.
- 2 H+ + 2 superoxide => hydrogen peroxide + dioxygen in the cytoplasm. superoxide dismutase (EC 1.15.1.1), encoded by HGNC:11179.
- 2 H+ + 2 superoxide => hydrogen peroxide + dioxygen in the extracellular space. superoxide dismutase, extracellular (EC 1.15.1.1), encoded by HGNC:11181.
- 2 H+ + 2 superoxide => hydrogen peroxide + dioxygen in the mitochondrion. superoxide dismutase (EC 1.15.1.1), encoded by HGNC:11180.
- 2 H+ + 2 superoxide => hydrogen peroxide + dioxygen in the nucleus. superoxide dismutase, nuclear (EC 1.15.1.1), encoded by HGNC:11179.
- 2 H+ + 2 superoxide => hydrogen peroxide + dioxygen in the peroxisome. superoxide dismutase, peroxisome (EC 1.15.1.1), encoded by HGNC:11179.
- 2 hydrogen peroxide => 2 H2O + dioxygen in the cytoplasm. hydrogen-peroxide:hydrogen-peroxide oxidoreductase EC:1.11.1.6, encoded by HGNC:1516.

Genes: HGNC:1516, HGNC:11179, HGNC:11181, HGNC:11180